Ubiquinone and other terpenoid-quinone biosynthesis in Methanothermus fervidus (strain ATCC 43054 / DSM 2088 / JCM 10308 / V24 S)
Subsystem of Path2Models BMID000000140311, a genome-scale metabolic model of Methanothermus fervidus (strain ATCC 43054 / DSM 2088 / JCM 10308 / V24 S). It holds 5 reactions and 6 genes.
The model assigns no subsystems; reactions are grouped by the KEGG pathway of their KEGG reaction, so a group may be only a fragment of its pathway. Arrows are two-way because the pipeline did not curate directions.

reaction | equation | compartment | EC | gene rule | PMID
MNXR59754_i: 4-hydroxy-3-polyprenylbenzoate carboxy-lyase | H(+) + 4-Hydroxy-3-polyprenylbenzoate ⇌ CO(2) + 2-Polyprenylphenol | intracellular | 4.1.1.- | MFER_RS06625 [Mfer_1288] | -
MNXR3978_i: 3-octaprenyl-4-hydroxybenzoate carboxy-lyase | H(+) + 4-hydroxy-3-octaprenylbenzoate ⇌ CO(2) + 2-octaprenylphenol | intracellular | 4.1.1.- | MFER_RS06625 [Mfer_1288] or MetaCyc_GC24_991_MONOMER or MetaCyc_GC24_1338_MONOMER | -
MNXR32524_i: L-tyrosine:2-oxoglutarate aminotransferase | 2-oxoglutarate + L-tyrosine zwitterion ⇌ 3-(4-hydroxyphenyl)pyruvate + L-glutamate | intracellular | 2.6.1.1, 2.6.1.5, 2.6.1.57, 2.6.1.9 | MFER_RS00115 [Mfer_0026] or hisC [Mfer_0128] | -
MNXR59756_i: Polyisopentenylpyrolinate:4-hydroxybenzoate nonaprenyltransferase | H(+) + diphosphate(3-) + 4-Hydroxy-3-polyprenylbenzoate ⇌ 4-hydroxybenzoate + all-trans-Polyprenyl diphosphate | intracellular | 2.5.1.-, 2.5.1.39 | MFER_RS03240 [Mfer_0640] | -
MNXR55621_i: all-trans-octaprenyl-diphosphate:4-hydroxybenzoate 3-octaprenyltransferase | 4-hydroxybenzoate + all-trans-Octaprenyl diphosphate ⇌ diphosphate(3-) + 4-hydroxy-3-octaprenylbenzoate | intracellular | 2.5.1.-, 2.5.1.39 | MFER_RS03240 [Mfer_0640] | -

Genes: MFER_RS06625, MetaCyc_GC24_991_MONOMER, MetaCyc_GC24_1338_MONOMER, MFER_RS03240, MFER_RS00115, hisC